One subsystem of MEintmetabat2297Balanced (celawson87/reverseEcology), a genome-scale metabolic model of an organism or community that the file does not name: 3 reactions and 1 gene.

reaction | equation | compartment | EC | gene rule | PMID
D-Glucose-6-phosphate ketol-isomerase | D-glucose-6-phosphate ⇌ D-fructose-6-phosphate | cytoplasm | 5.3.1.9 | kb|g.236106.CDS.727 | -
beta-D-Glucose 6-phosphate ketol-isomerase | beta-D-Glucose 6-phosphate ⇌ D-fructose-6-phosphate | cytoplasm | 5.3.1.9 | kb|g.236106.CDS.727 | -
alpha-D-Glucose 6-phosphate ketol-isomerase | D-glucose-6-phosphate ⇌ beta-D-Glucose 6-phosphate | cytoplasm | 5.1.3.15, 5.3.1.9 | kb|g.236106.CDS.727 | -

Subsystem: Glycolysis and Gluconeogenesis, including Archaeal enzymes|Formaldehyde assimilation: Ribulose monophosphate pathway|Glycolysis and Gluconeogenesis|Sucrose Metabolism